Phenylalanine, tyrosine and tryptophan biosynthesis in Saccharomyces cerevisiae S288C
Subsystem of The Consensus Genome-Scale Metabolic Model of Yeast (hongzhonglu/digital_cell_course), a genome-scale metabolic model of Saccharomyces cerevisiae S288C. It holds 21 reactions and 14 genes.

- D-erythrose 4-phosphate + H2O + phosphoenolpyruvate → 7-phospho-2-dehydro-3-deoxy-D-arabino-heptonic acid + phosphate in the mitochondrion. 2-deoxy-D-arabino-heptulosonate 7-phosphate synthetase (EC 2.5.1.54), encoded by ARO3 or ARO4. KEGG R01826; MetaNetX MNXR97218.
- D-erythrose 4-phosphate + H2O + phosphoenolpyruvate → 7-phospho-2-dehydro-3-deoxy-D-arabino-heptonic acid + phosphate in the cytoplasm. 3-deoxy-D-arabino-heptulosonate 7-phosphate synthetase (EC 2.5.1.54), encoded by ARO4 or ARO3. PMID 2880280. KEGG R01826; MetaNetX MNXR97218.
- 7-phospho-2-dehydro-3-deoxy-D-arabino-heptonic acid → 3-dehydroquinate + phosphate in the cytoplasm. 3-dehydroquinate synthase (EC 1.1.1.25, 2.5.1.19, 2.7.1.71, 4.2.1.10, 4.2.3.4), encoded by ARO1. PMID 6355828. KEGG R03083; MetaNetX MNXR97447.
- 3-dehydroquinate → 3-dehydroshikimate + H2O in the cytoplasm. 3-dehydroquinate dehydratase (EC 1.1.1.25, 2.5.1.19, 2.7.1.71, 4.2.1.10, 4.2.3.4), encoded by ARO1. KEGG R03084; MetaNetX MNXR97449.
- 3-dehydroshikimate + H+ + NADPH → NADP(+) + shikimate in the cytoplasm. shikimate dehydrogenase (EC 1.1.1.25, 2.5.1.19, 2.7.1.71, 4.2.1.10, 4.2.3.4), encoded by ARO1. PMID 6355828. KEGG R02413; MetaNetX MNXR104378.
- NADP(+) + prephenate → 3-(4-hydroxyphenyl)pyruvate + CO2 + NADPH in the cytoplasm. prephenate dehydrogenase (NADP) (EC 1.3.1.13), encoded by TYR1. PMID 2697638. KEGG R01730; MetaNetX MNXR103122.
- 3-(4-hydroxyphenyl)pyruvate + L-alanine ⇌ L-tyrosine + pyruvate in the cytoplasm. tyrosine transaminase (EC 2.6.1.57, 2.6.1.7), encoded by ARO9. PMID 9491082, 9491083. KEGG R00734; MetaNetX MNXR105000.
- L-phenylalanine + pyruvate ⇌ keto-phenylpyruvate + L-alanine in the cytoplasm. phenylalanine transaminase (EC 2.6.1.58, 2.6.1.7), encoded by ARO9. PMID 9491082, 9491083. KEGG R00692; MetaNetX MNXR125716. MetaNetX ID curated (PR #220) | KEGG ID curated (PR #220)
- 2-oxoglutarate + L-phenylalanine ⇌ keto-phenylpyruvate + L-glutamate in the cytoplasm. phenylalanine transaminase (EC 2.6.1.39, 2.6.1.57), encoded by ARO8. PMID 9491082, 9491083. KEGG R00694; MetaNetX MNXR126234. MetaNetX ID curated (PR #220)
- keto-phenylpyruvate + L-tryptophan → indole-3-pyruvate + L-phenylalanine in the cytoplasm. tryptophan transaminase (EC 2.6.1.57, 2.6.1.7), encoded by ARO9. PMID 9491082, 9491083. KEGG R00684; MetaNetX MNXR104947.
- ATP + shikimate → 3-phosphoshikimic acid + ADP + H+ in the cytoplasm. shikimate kinase (EC 1.1.1.25, 2.5.1.19, 2.7.1.71, 4.2.1.10, 4.2.3.4), encoded by ARO1. PMID 6355828. KEGG R02412; MetaNetX MNXR104379.
- 3-phosphoshikimic acid + phosphoenolpyruvate → 5-O-(1-carboxyvinyl)-3-phosphoshikimic acid + phosphate in the cytoplasm. 3-phosphoshikimate 1-carboxyvinyltransferase (EC 1.1.1.25, 2.5.1.19, 2.7.1.71, 4.2.1.10, 4.2.3.4), encoded by ARO1. PMID 6355828. KEGG R03460; MetaNetX MNXR103226.
- 5-O-(1-carboxyvinyl)-3-phosphoshikimic acid → chorismate + phosphate in the cytoplasm. chorismate synthase (EC 4.2.3.5), encoded by ARO2. PMID 8971708. KEGG R01714; MetaNetX MNXR96709.
- chorismate + L-glutamine → anthranilate + H+ + L-glutamate + pyruvate in the cytoplasm. anthranilate synthase (EC 4.1.3.27), encoded by TRP2 and TRP3. PMID 8001582. KEGG R00986; MetaNetX MNXR95843.
- anthranilate + PRPP → diphosphate + N-(5-phospho-beta-D-ribosyl)anthranilate in the cytoplasm. anthranilate phosphoribosyltransferase (EC 2.4.2.18), encoded by TRP4. KEGG R01073; MetaNetX MNXR95842.
- N-(5-phospho-beta-D-ribosyl)anthranilate → 1-(2-carboxyphenylamino)-1-deoxy-D-ribulose 5-phosphate in the cytoplasm. phosphoribosylanthranilate isomerase (EC 5.3.1.24), encoded by TRP1. PMID 348687. KEGG R03509; MetaNetX MNXR103156.
- 1-(2-carboxyphenylamino)-1-deoxy-D-ribulose 5-phosphate + H+ → 1-C-(indol-3-yl)glycerol 3-phosphate + CO2 + H2O in the cytoplasm. indole-3-glycerol-phosphate synthase (EC 4.1.1.48, 4.1.3.27), encoded by TRP3. PMID 6323449. KEGG R03508; MetaNetX MNXR100814.
- 1-C-(indol-3-yl)glycerol 3-phosphate + L-serine → glyceraldehyde 3-phosphate + H2O + L-tryptophan in the cytoplasm. tryptophan synthase (indoleglycerol phosphate) (EC 4.2.1.20), encoded by TRP5. PMID 6342605. MetaNetX MNXR132685.
- 2-oxoglutarate + L-tryptophan → indole-3-pyruvate + L-glutamate in the cytoplasm. tryptophan transaminase (EC 2.6.1.39, 2.6.1.57), encoded by ARO8. PMID 9491082, 9491083. KEGG R00684; MetaNetX MNXR104947.
- chorismate → prephenate in the cytoplasm. chorismate mutase (EC 5.4.99.5), encoded by ARO7. PMID 3027508. KEGG R01715; MetaNetX MNXR96708.
- H+ + prephenate → CO2 + H2O + keto-phenylpyruvate in the cytoplasm. prephenate dehydratase (EC 4.2.1.51), encoded by PHA2. PMID 7502583. KEGG R01373; MetaNetX MNXR126086. MetaNetX ID curated (PR #220)